Pathway: Riboflavin metabolism - Neisseria meningitidis 510612 (serogroup A)
KEGG pathway nmx00740
Organism: Neisseria meningitidis 510612 (serogroup A) (Prokaryotes > Bacteria > Betaproteobacteria > Neisseria)
The steps and any description are KEGG's general ones. This genome's genes are matched to them by orthology.
Only part of this genome's gene assignments is listed here.
Class: Metabolism > Metabolism of cofactors and vitamins

Riboflavin biosynthesis, plants and bacteria, GTP => riboflavin/FMN/FAD (module M00125, partly present)
(1) GTP => 2,5-Diamino-6-(5-phospho-D-ribosylamino)pyrimidin-4(3H)-one. GTP + 4 H2O <=> Formate + 2,5-Diamino-6-(5-phospho-D-ribosylamino)pyrimidin-4(3H)-one + 2 Orthophosphate (R00425, EC 3.5.4.25). Catalysed by GTP cyclohydrolase II: ribA (NMA510612_1580); 3,4-dihydroxy 2-butanone 4-phosphate synthase / GTP cyclohydrolase II: ribB (NMA510612_1583).
(2) 2,5-Diamino-6-(5-phospho-D-ribosylamino)pyrimidin-4(3H)-one => 5-Amino-6-(5'-phosphoribosylamino)uracil. 2,5-Diamino-6-(5-phospho-D-ribosylamino)pyrimidin-4(3H)-one + H2O <=> 5-Amino-6-(5'-phosphoribosylamino)uracil + Ammonia (R03459, EC 3.5.4.26). Catalysed by diaminohydroxyphosphoribosylaminopyrimidine deaminase / 5-amino-6-(5-phosphoribosylamino)uracil reductase: ribD (NMA510612_0717).
(3) 5-Amino-6-(5'-phosphoribosylamino)uracil => 5-Amino-6-(5'-phospho-D-ribitylamino)uracil. 5-Amino-6-(5'-phospho-D-ribitylamino)uracil + NADP+ <=> 5-Amino-6-(5'-phosphoribosylamino)uracil + NADPH + H+ (R03458, EC 1.1.1.193). Catalysed by diaminohydroxyphosphoribosylaminopyrimidine deaminase / 5-amino-6-(5-phosphoribosylamino)uracil reductase: ribD.
(4) 5-Amino-6-(5'-phospho-D-ribitylamino)uracil => 5-Amino-6-(1-D-ribitylamino)uracil. Reaction R07280.
(5) New starting compound: D-Ribulose 5-phosphate => L-3,4-Dihydroxybutan-2-one 4-phosphate. D-Ribulose 5-phosphate <=> L-3,4-Dihydroxybutan-2-one 4-phosphate + Formate (R07281, EC 4.1.99.12). Catalysed by 3,4-dihydroxy 2-butanone 4-phosphate synthase / GTP cyclohydrolase II: ribB.
(6) 5-Amino-6-(1-D-ribitylamino)uracil + L-3,4-Dihydroxybutan-2-one 4-phosphate => 6,7-Dimethyl-8-(D-ribityl)lumazine. 5-Amino-6-(1-D-ribitylamino)uracil + L-3,4-Dihydroxybutan-2-one 4-phosphate <=> 6,7-Dimethyl-8-(D-ribityl)lumazine + 2 H2O + Orthophosphate (R04457, EC 2.5.1.78). Catalysed by 6,7-dimethyl-8-ribityllumazine synthase: ribH (NMA510612_0993).
(7) 6,7-Dimethyl-8-(D-ribityl)lumazine => Riboflavin. 2 6,7-Dimethyl-8-(D-ribityl)lumazine <=> Riboflavin + 5-Amino-6-(1-D-ribitylamino)uracil (R00066, EC 2.5.1.9). Catalysed by riboflavin synthase: ribE (NMA510612_1571).
(8) Riboflavin => FMN. ATP + Riboflavin <=> ADP + FMN (R00549, EC 2.7.1.26). Catalysed by riboflavin kinase / FMN adenylyltransferase: ribF (NMA510612_0690).
(9) FMN => FAD. ATP + FMN <=> Diphosphate + FAD (R00161, EC 2.7.7.2). Catalysed by riboflavin kinase / FMN adenylyltransferase: ribF.

Further reactions
- FMN => Reduced FMN. Reduced FMN + NAD+ <=> FMN + NADH + H+ (R05705, EC 1.5.1.36). Catalysed by flavin reductase (NADH): NMA510612_0679.
- Dimethylallyl phosphate + Reduced FMN => Prenylated FMNH2. Dimethylallyl phosphate + Reduced FMN <=> Prenylated FMNH2 + Orthophosphate (R11225, EC 2.5.1.129). Catalysed by flavin prenyltransferase: ubiX (NMA510612_0557).
- Riboflavin => Reduced riboflavin. Reduced riboflavin + NAD+ <=> Riboflavin + NADH + H+ (R09750, EC 1.5.1.36). Catalysed by flavin reductase (NADH): NMA510612_0679.
- FAD => FADH2. FADH2 + NAD+ <=> FAD + NADH + H+ (R09748, EC 1.5.1.36). Catalysed by flavin reductase (NADH): NMA510612_0679.
